Path2Models BMID000000140429: Naphthalene degradation
Organism: Streptococcus pneumoniae (strain Hungary19A-6)
2 reactions and 3 genes.
The model assigns no subsystems; reactions are grouped by the KEGG pathway of their KEGG reaction, so a group may be only a fragment of its pathway. Arrows are two-way because the pipeline did not curate directions.

1. 1-hydroxymethylnaphthalene:NAD+ oxidoreductase, EC 1.1.1.1
   H(+) + NADH(2-) + 1-naphthaldehyde <-> (1-naphthyl)methanol + NAD(+)  (intracellular)
   Genes: SPH_0401 or SPH_2179 or SPH_2210
   KEGG R06917

2. (2-naphthyl)methanol:NAD+ oxidoreductase, EC 1.1.1.1, 1.1.1.90
   H(+) + NADH(2-) + 2-naphthaldehyde <-> (2-naphthyl)methanol + NAD(+)  (intracellular)
   Genes: SPH_0401 or SPH_2179 or SPH_2210
   KEGG R06927

Genes: SPH_0401, SPH_2179, SPH_2210